Cardiolipin Biosynthesis CL(11:0/i-14:0/i-24:0/25:0) (SMP0262283)

Organism: Mus musculus
Category: Metabolite Pathway / Metabolic

Summary:
Cardiolipin (CL) is an important component of the inner mitochondrial membrane where it constitutes about 20% of the total lipid composition. It is essential for the optimal function of numerous enzymes that are involved in mitochondrial energy metabolism (Wikipedia). Cardiolipin biosynthesis occurs mainly in the mitochondria, but there also exists an alternative synthesis route for CDP-diacylglycerol that takes place in the endoplasmic reticulum. This second route may supplement this pathway. All membrane-localized enzymes are coloured dark green in the image. First, dihydroxyacetone phosphate (or glycerone phosphate) from glycolysis is used by the cytosolic enzyme glycerol-3-phosphate dehydrogenase [NAD(+)] to synthesize sn-glycerol 3-phosphate. Second, the mitochondrial outer membrane enzyme glycerol-3-phosphate acyltransferase esterifies an acyl-group to the sn-1 position of sn-glycerol 3-phosphate to form 1-acyl-sn-glycerol 3-phosphate (lysophosphatidic acid or LPA). Third, the enzyme 1-acyl-sn-glycerol-3-phosphate acyltransferase converts LPA into phosphatidic acid (PA or 1,2-diacyl-sn-glycerol 3-phosphate) by esterifying an acyl-group to the sn-2 position of the glycerol backbone. PA is then transferred to the inner mitochondrial membrane to continue cardiolipin synthesis. Fourth, magnesium-dependent phosphatidate cytidylyltransferase catalyzes the conversion of PA into CDP-diacylglycerol. Fifth, CDP-diacylglycerol--glycerol-3-phosphate 3-phosphatidyltransferase synthesizes phosphatidylglycerophosphate (PGP). Sixth, phosphatidylglycerophosphatase and protein-tyrosine phosphatase dephosphorylates PGP to form phosphatidylglycerol (PG). Last, cardiolipin synthase catalyzes the synthesis of cardiolipin by transferring a phosphatidyl group from a second CDP-diacylglycerol to PG. It requires a divalent metal cation cofactor.

References:
PMID 3027100, PMID 3755721, PMID 3015943, PMID 1721057, PMID 16682971, PMID 16141072